# Metabolic pathways - Sphingomonas sp. KC8 (part 5 of 8)
KEGG pathway spkc01100
Organism: Sphingomonas sp. KC8 (Prokaryotes > Bacteria > Alphaproteobacteria > Sphingomonas)
Genes are placed on KEGG's reference pathway by orthology. The organism may not use every step.

Tyrosine degradation, tyrosine => homogentisate (module M00044, partly present):
1. L-Tyrosine <=> 3-(4-Hydroxyphenyl)pyruvate. L-Tyrosine + 2-Oxoglutarate <=> 3-(4-Hydroxyphenyl)pyruvate + L-Glutamate (R00734, EC 2.6.1.1, 2.6.1.9). Catalysed by aspartate aminotransferase: KC8_15160; histidinol-phosphate aminotransferase: KC8_14285.
2. 3-(4-Hydroxyphenyl)pyruvate <=> Homogentisate. 3-(4-Hydroxyphenyl)pyruvate + Oxygen <=> Homogentisate + CO2 (R02521, EC 1.13.11.27). Catalysed by 4-hydroxyphenylpyruvate dioxygenase: KC8_03040.
3. Homogentisate <=> 4-Maleylacetoacetate. Homogentisate + Oxygen <=> 4-Maleylacetoacetate (R02519, EC 1.13.11.5). Catalysed by homogentisate 1,2-dioxygenase: KC8_03035.
4. 4-Maleylacetoacetate <=> 4-Fumarylacetoacetate (R03181, EC 5.2.1.2). Catalysed by maleylacetoacetate isomerase: KC8_12830.
5. 4-Fumarylacetoacetate <=> Acetoacetate + Fumarate. Acetoacetate + Fumarate <=> 4-Fumarylacetoacetate + H2O (R01364, EC 3.7.1.2). Catalysed by fumarylacetoacetate (FAA) hydrolase: KC8_12900.

F420 biosynthesis, archaea (module M00378, partly present):
1. 5-Amino-6-(1-D-ribitylamino)uracil <=> 5-Amino-5-(4-hydroxybenzyl)-6-(D-ribitylimino)-5,6-dihydrouracil. 5-Amino-6-(1-D-ribitylamino)uracil + L-Tyrosine + S-Adenosyl-L-methionine <=> 5-Amino-5-(4-hydroxybenzyl)-6-(D-ribitylimino)-5,6-dihydrouracil + Iminoglycine + L-Methionine + 5'-Deoxyadenosine (R12161, EC 2.5.1.147). Catalysed by FO synthase: KC8_02690, KC8_06240.
2. 5-Amino-5-(4-hydroxybenzyl)-6-(D-ribitylimino)-5,6-dihydrouracil <=> 7,8-Didemethyl-8-hydroxy-5-deazariboflavin. 5-Amino-5-(4-hydroxybenzyl)-6-(D-ribitylimino)-5,6-dihydrouracil + S-Adenosyl-L-methionine <=> 7,8-Didemethyl-8-hydroxy-5-deazariboflavin + Ammonia + L-Methionine + 5'-Deoxyadenosine (R12162, EC 4.3.1.32). Catalysed by FO synthase: KC8_02690, KC8_06240.
3. New starting compound: (2S)-2-Phospholactate <=> (2S)-Lactyl-2-diphospho-5'-guanosine. Reaction R09397. No gene is listed for this step.
4. (2S)-Lactyl-2-diphospho-5'-guanosine + 7,8-Didemethyl-8-hydroxy-5-deazariboflavin <=> Coenzyme F420-0. 7,8-Didemethyl-8-hydroxy-5-deazariboflavin + (2S)-Lactyl-2-diphospho-5'-guanosine <=> Coenzyme F420-0 + GMP (R09398, EC 2.7.8.28). Catalysed by LPPG:FO 2-phospho-L-lactate transferase: KC8_00655.
5. Coenzyme F420-0 <=> Coenzyme F420-1. Coenzyme F420-0 + GTP + L-Glutamate <=> Coenzyme F420-1 + GDP + Orthophosphate (R09399, EC 6.3.2.31). Catalysed by coenzyme F420-0:L-glutamate ligase / coenzyme F420-1:gamma-L-glutamate ligase: KC8_00650.
6. Coenzyme F420-1 <=> Coenzyme F420. Coenzyme F420-1 + GTP + L-Glutamate <=> Coenzyme F420 + GDP + Orthophosphate (R09400, EC 6.3.2.34). Catalysed by coenzyme F420-0:L-glutamate ligase / coenzyme F420-1:gamma-L-glutamate ligase: KC8_00650.

Pyridoxal phosphate biosynthesis, erythrose-4P => pyridoxal-P (module M00124, partly present):
1. D-Erythrose 4-phosphate <=> 4-Phospho-D-erythronate. Reaction R01825. No gene is listed for this step.
2. 4-Phospho-D-erythronate <=> 2-Oxo-3-hydroxy-4-phosphobutanoate. Reaction R04210. No gene is listed for this step.
3. 2-Oxo-3-hydroxy-4-phosphobutanoate <=> O-Phospho-4-hydroxy-L-threonine. O-Phospho-4-hydroxy-L-threonine + 2-Oxoglutarate <=> 2-Oxo-3-hydroxy-4-phosphobutanoate + L-Glutamate (R05085, EC 2.6.1.52). Catalysed by phosphoserine aminotransferase: KC8_18700.
4. O-Phospho-4-hydroxy-L-threonine <=> 2-Amino-3-oxo-4-phosphonooxybutyrate. O-Phospho-4-hydroxy-L-threonine + NAD+ <=> 2-Amino-3-oxo-4-phosphonooxybutyrate + NADH + H+ (R05681, EC 1.1.1.262). Catalysed by 4-hydroxythreonine-4-phosphate dehydrogenase: KC8_04915.
5. 2-Amino-3-oxo-4-phosphonooxybutyrate <=> 3-Amino-2-oxopropyl phosphate. 2-Amino-3-oxo-4-phosphonooxybutyrate <=> 3-Amino-2-oxopropyl phosphate + CO2 (R07406, EC 1.1.1.262). Catalysed by 4-hydroxythreonine-4-phosphate dehydrogenase: KC8_04915.
6. 3-Amino-2-oxopropyl phosphate <=> Pyridoxine phosphate. 3-Amino-2-oxopropyl phosphate + 1-Deoxy-D-xylulose 5-phosphate <=> Pyridoxine phosphate + Orthophosphate + 2 H2O (R05838, EC 2.6.99.2). Catalysed by pyridoxine 5-phosphate synthase: KC8_10740.
7. Pyridoxine phosphate <=> Pyridoxal phosphate. Pyridoxine phosphate + Oxygen <=> Hydrogen peroxide + Pyridoxal phosphate (R00278, EC 1.4.3.5). Catalysed by pyridoxamine 5'-phosphate oxidase: KC8_19935.

Methylcitrate cycle (module M00982, partly present):
1. Oxaloacetate + Propanoyl-CoA <=> 2-Methylcitrate. Reaction R00931. No gene is listed for this step.
2. 2-Methylcitrate <=> 2-Methyl-trans-aconitate. Reaction R11263. No gene is listed for this step.
3. 2-Methyl-trans-aconitate <=> (Z)-But-2-ene-1,2,3-tricarboxylate. Reaction R11264. No gene is listed for this step.
4. (Z)-But-2-ene-1,2,3-tricarboxylate <=> (2S,3R)-3-Hydroxybutane-1,2,3-tricarboxylate. (2S,3R)-3-Hydroxybutane-1,2,3-tricarboxylate <=> (Z)-But-2-ene-1,2,3-tricarboxylate + H2O (R04425, EC 4.2.1.99). Catalysed by aconitate hydratase A / 2-methylisocitrate dehydratase: KC8_12880.
5. (2S,3R)-3-Hydroxybutane-1,2,3-tricarboxylate <=> Succinate. (2S,3R)-3-Hydroxybutane-1,2,3-tricarboxylate <=> Pyruvate + Succinate (R00409, EC 4.1.3.30). Catalysed by isocitrate/methylisocitrate lyase: KC8_05660.
6. Succinate <=> Fumarate. Reaction R02164 (KC8_04715, KC8_04720, KC8_04705, KC8_04710), as in step 8 of module M00009.
7. Fumarate <=> (S)-Malate. Reaction R01082 (KC8_08650, KC8_14235), as in step 9 of module M00009.
8. (S)-Malate <=> Oxaloacetate. Reaction R00342 (KC8_17990), as in step 10 of module M00009.

Assimilatory sulfate reduction, sulfate => H2S (module M00176, partly present):
1. Sulfate <=> Adenylyl sulfate. ATP + Sulfate <=> Diphosphate + Adenylyl sulfate (R00529, EC 2.7.7.4). Catalysed by bifunctional enzyme CysN/CysC: KC8_04360; sulfate adenylyltransferase subunit 2: KC8_04365.
2. Adenylyl sulfate <=> 3'-Phosphoadenylyl sulfate. ATP + Adenylyl sulfate <=> ADP + 3'-Phosphoadenylyl sulfate (R00509, EC 2.7.1.25). Catalysed by bifunctional enzyme CysN/CysC: KC8_04360.
3. 3'-Phosphoadenylyl sulfate <=> Sulfite. Thioredoxin + 3'-Phosphoadenylyl sulfate <=> Thioredoxin disulfide + Sulfite + Adenosine 3',5'-bisphosphate (R02021, EC 1.8.4.8). Catalysed by phosphoadenosine phosphosulfate reductase: KC8_00570.
4. Sulfite <=> Hydrogen sulfide. Hydrogen sulfide + 3 NADP+ + 3 H2O <=> Sulfite + 3 NADPH + 3 H+ (R00858, EC 1.8.1.2). Catalysed by sulfite reductase (NADPH) hemoprotein beta-component: KC8_00580.

Adenine ribonucleotide degradation, AMP => Urate (module M00958, partly present):
1. AMP <=> IMP. Reaction R00181. No gene is listed for this step.
2. IMP <=> Inosine. IMP + H2O <=> Inosine + Orthophosphate (R01126, EC 3.1.3.5). Catalysed by 5'/3'-nucleotidase: KC8_00230, KC8_05760, KC8_07335.
3. From the substrate of step 1: AMP <=> Adenosine. AMP + H2O <=> Adenosine + Orthophosphate (R00183, EC 3.1.3.5). Catalysed by 5'/3'-nucleotidase: KC8_00230, KC8_05760, KC8_07335.
4. Adenosine <=> Inosine. Adenosine + H2O <=> Inosine + Ammonia (R01560, EC 3.5.4.4). Catalysed by purine-nucleoside/S-methyl-5'-thioadenosine phosphorylase / adenosine deaminase: KC8_08600.
5. Inosine <=> Hypoxanthine. Inosine + Orthophosphate <=> Hypoxanthine + alpha-D-Ribose 1-phosphate (R01863, EC 2.4.2.1). Catalysed by purine-nucleoside/S-methyl-5'-thioadenosine phosphorylase / adenosine deaminase: KC8_08600.
6. Hypoxanthine <=> Xanthine. Reaction R01768 or R01769. No gene is listed for this step.
7. Xanthine <=> Urate. Reaction R02103 or R02107. No gene is listed for this step.

CDP-Abe biosynthesis, Glc-1P => CDP-Abe (module M01030, partly present):
1. D-Glucose 1-phosphate <=> CDP-glucose. CTP + D-Glucose 1-phosphate <=> Diphosphate + CDP-glucose (R00956, EC 2.7.7.33). Catalysed by glucose-1-phosphate cytidylyltransferase: KC8_08055.
2. CDP-glucose <=> CDP-4-dehydro-6-deoxy-D-glucose. CDP-glucose <=> CDP-4-dehydro-6-deoxy-D-glucose + H2O (R02426, EC 4.2.1.45). Catalysed by CDP-glucose 4,6-dehydratase: KC8_08060.
3. CDP-4-dehydro-6-deoxy-D-glucose <=> CDP-4-dehydro-3,6-dideoxy-D-glucose. CDP-4-dehydro-3,6-dideoxy-D-glucose + NAD+ + H2O <=> CDP-4-dehydro-6-deoxy-D-glucose + NADH + H+ (R03391, EC 1.17.1.1). Catalysed by CDP-4-dehydro-6-deoxyglucose reductase, E1: KC8_08065, KC8_13340, KC8_18955. Alternatively: CDP-4-dehydro-3,6-dideoxy-D-glucose + NADP+ + H2O <=> CDP-4-dehydro-6-deoxy-D-glucose + NADPH + H+ (R03392, EC 1.17.1.1). Catalysed by CDP-4-dehydro-6-deoxyglucose reductase, E1: KC8_08065, KC8_13340, KC8_18955.
4. CDP-4-dehydro-3,6-dideoxy-D-glucose <=> CDP-abequose. Reaction R08711. No gene is listed for this step.

Phenylalanine biosynthesis, chorismate => phenylpyruvate => phenylalanine (module M00024, partly present):
1. Chorismate <=> Prephenate (R01715, EC 5.4.99.5). Catalysed by chorismate mutase: KC8_12410.
2. Prephenate <=> Phenylpyruvate. Prephenate <=> Phenylpyruvate + H2O + CO2 (R01373, EC 4.2.1.51). Catalysed by prephenate dehydratase: KC8_18725.
3. Phenylpyruvate <=> L-Phenylalanine. L-Phenylalanine + 2-Oxoglutarate <=> Phenylpyruvate + L-Glutamate (R00694, EC 2.6.1.1, 2.6.1.9). Catalysed by aspartate aminotransferase: KC8_15160; histidinol-phosphate aminotransferase: KC8_14285.

GABA biosynthesis, prokaryotes, putrescine => GABA (module M00136, partly present):
1. Putrescine <=> gamma-L-Glutamylputrescine. Reaction R07414. No gene is listed for this step.
2. gamma-L-Glutamylputrescine <=> gamma-Glutamyl-gamma-aminobutyraldehyde. gamma-L-Glutamylputrescine + H2O + Oxygen <=> gamma-Glutamyl-gamma-aminobutyraldehyde + Ammonia + Hydrogen peroxide (R07415, EC 1.4.3.-). Catalysed by gamma-glutamylputrescine oxidase: KC8_12775.
3. gamma-Glutamyl-gamma-aminobutyraldehyde <=> 4-(L-gamma-Glutamylamino)butanoate. gamma-Glutamyl-gamma-aminobutyraldehyde + NAD+ + H2O <=> 4-(L-gamma-Glutamylamino)butanoate + NADH + H+ (R07417, EC 1.2.1.99). Catalysed by 4-(gamma-glutamylamino)butanal dehydrogenase: KC8_12730. Alternatively: gamma-Glutamyl-gamma-aminobutyraldehyde + NADP+ + H2O <=> 4-(L-gamma-Glutamylamino)butanoate + NADPH + H+ (R07418, EC 1.2.1.99). Catalysed by 4-(gamma-glutamylamino)butanal dehydrogenase: KC8_12730.
4. 4-(L-gamma-Glutamylamino)butanoate <=> 4-Aminobutanoate. Reaction R07419. No gene is listed for this step.

CMP-KDO biosynthesis, ribulose-5P => CMP-KDO (module M00063, partly present):
1. D-Ribulose 5-phosphate <=> D-Arabinose 5-phosphate. D-Arabinose 5-phosphate <=> D-Ribulose 5-phosphate (R01530, EC 5.3.1.13). Catalysed by arabinose-5-phosphate isomerase: KC8_14135.
2. D-Arabinose 5-phosphate <=> 3-Deoxy-D-manno-octulosonate 8-phosphate. 3-Deoxy-D-manno-octulosonate 8-phosphate + Orthophosphate <=> Phosphoenolpyruvate + D-Arabinose 5-phosphate + H2O (R03254, EC 2.5.1.55). Catalysed by 2-dehydro-3-deoxyphosphooctonate aldolase (KDO 8-P synthase): KC8_14145.
3. 3-Deoxy-D-manno-octulosonate 8-phosphate <=> 3-Deoxy-D-manno-octulosonate. Reaction R03350. No gene is listed for this step.
4. 3-Deoxy-D-manno-octulosonate <=> CMP-3-deoxy-D-manno-octulosonate. CTP + 3-Deoxy-D-manno-octulosonate <=> Diphosphate + CMP-3-deoxy-D-manno-octulosonate (R03351, EC 2.7.7.38). Catalysed by 3-deoxy-manno-octulosonate cytidylyltransferase (CMP-KDO synthetase): KC8_14140.

C1-unit interconversion, prokaryotes (module M00140, partly present):
1. Tetrahydrofolate <=> 5,10-Methylenetetrahydrofolate. 5,10-Methylenetetrahydrofolate + Glycine + H2O <=> Tetrahydrofolate + L-Serine (R00945, EC 2.1.2.1). Catalysed by glycine hydroxymethyltransferase: KC8_17265.
2. 5,10-Methylenetetrahydrofolate <=> 5,10-Methenyltetrahydrofolate. 5,10-Methylenetetrahydrofolate + NADP+ <=> 5,10-Methenyltetrahydrofolate + NADPH (R01220, EC 1.5.1.5). Catalysed by methylenetetrahydrofolate dehydrogenase (NADP+) / methenyltetrahydrofolate cyclohydrolase: KC8_15385.
3. 5,10-Methenyltetrahydrofolate <=> 10-Formyltetrahydrofolate. 5,10-Methenyltetrahydrofolate + H2O <=> 10-Formyltetrahydrofolate + H+ (R01655, EC 3.5.4.9). Catalysed by methylenetetrahydrofolate dehydrogenase (NADP+) / methenyltetrahydrofolate cyclohydrolase: KC8_15385.
4. 10-Formyltetrahydrofolate <=> Tetrahydrofolate. Reaction R00943. No gene is listed for this step.

Pantothenate biosynthesis, valine/L-aspartate => pantothenate (module M00119, partly present):
1. L-Valine <=> 3-Methyl-2-oxobutanoic acid. Reaction R01214 (KC8_01740), as in step 5 of module M00019.
2. 3-Methyl-2-oxobutanoic acid <=> 2-Dehydropantoate. 5,10-Methylenetetrahydrofolate + 3-Methyl-2-oxobutanoic acid + H2O <=> Tetrahydrofolate + 2-Dehydropantoate (R01226, EC 2.1.2.11). Catalysed by 3-methyl-2-oxobutanoate hydroxymethyltransferase: KC8_11660.
3. 2-Dehydropantoate <=> (R)-Pantoate. Reaction R02472. No gene is listed for this step.
4. New starting compound: L-Aspartate <=> beta-Alanine. Reaction R00489. No gene is listed for this step.
5. (R)-Pantoate + beta-Alanine <=> Pantothenate. ATP + (R)-Pantoate + beta-Alanine <=> AMP + Diphosphate + Pantothenate (R02473, EC 6.3.2.1). Catalysed by pantoate--beta-alanine ligase: KC8_14755.

C4-dicarboxylic acid cycle, phosphoenolpyruvate carboxykinase type (module M00170, partly present):
1. Phosphoenolpyruvate <=> Oxaloacetate. Orthophosphate + Oxaloacetate <=> H2O + Phosphoenolpyruvate + CO2 (R00345, EC 4.1.1.31). Catalysed by phosphoenolpyruvate carboxylase: KC8_14845.
2. Oxaloacetate <=> L-Aspartate. L-Aspartate + 2-Oxoglutarate <=> Oxaloacetate + L-Glutamate (R00355, EC 2.6.1.1). Catalysed by aspartate aminotransferase: KC8_15160.
3. L-Aspartate <=> Oxaloacetate. Reaction R00355 (KC8_15160), as in step 2 of module M00170.
4. Oxaloacetate <=> Phosphoenolpyruvate. Reaction R00341 (KC8_04970), as in step 1 of module M00003.

Isoleucine biosynthesis, pyruvate => 2-oxobutanoate (module M00535, partly present):
1. Pyruvate <=> (R)-2-Methylmalate. Reaction R07399. No gene is listed for this step.
2. (R)-2-Methylmalate <=> 2-Methylmaleate. (R)-2-Methylmalate <=> 2-Methylmaleate + H2O (R03896, EC 4.2.1.35). Catalysed by 3-isopropylmalate/(R)-2-methylmalate dehydratase large subunit: KC8_18320; 3-isopropylmalate/(R)-2-methylmalate dehydratase small subunit: KC8_18330.
3. 2-Methylmaleate <=> D-erythro-3-Methylmalate. 2-Methylmaleate + H2O <=> D-erythro-3-Methylmalate (R03898, EC 4.2.1.35). Catalysed by 3-isopropylmalate/(R)-2-methylmalate dehydratase large subunit: KC8_18320; 3-isopropylmalate/(R)-2-methylmalate dehydratase small subunit: KC8_18330.
4. D-erythro-3-Methylmalate <=> 2-Oxobutanoate. 2-Oxobutanoate + CO2 + NADH + H+ <=> D-erythro-3-Methylmalate + NAD+ (R00994, EC 1.1.1.85). Catalysed by 3-isopropylmalate dehydrogenase: KC8_07940.

Ketone body biosynthesis, acetyl-CoA => acetoacetate/3-hydroxybutyrate/acetone (module M00088, partly present):
1. Acetyl-CoA <=> Acetoacetyl-CoA. Reaction R00238 (KC8_00885, KC8_01010, KC8_01045, KC8_04605, KC8_05365, KC8_06310, KC8_18205, KC8_19610), as in step 28 of module M00087.
2. Acetoacetyl-CoA + Acetyl-CoA <=> (S)-3-Hydroxy-3-methylglutaryl-CoA. (S)-3-Hydroxy-3-methylglutaryl-CoA + CoA <=> Acetyl-CoA + H2O + Acetoacetyl-CoA (R01978, EC 2.3.3.10). Catalysed by hydroxymethylglutaryl-CoA synthase: KC8_05370.
3. (S)-3-Hydroxy-3-methylglutaryl-CoA <=> Acetoacetate + Acetyl-CoA. Reaction R01360. No gene is listed for this step.
4. Acetoacetate <=> (R)-3-Hydroxybutanoate. (R)-3-Hydroxybutanoate + NAD+ <=> Acetoacetate + NADH + H+ (R01361, EC 1.1.1.30). Catalysed by 3-hydroxybutyrate dehydrogenase: KC8_18080.
5. From the product of step 3: Acetoacetate <=> Acetone. Reaction R01366. No gene is listed for this step.

Arginine succinyltransferase pathway, arginine => glutamate (module M00879, partly present):
1. L-Arginine <=> N2-Succinyl-L-arginine. Succinyl-CoA + L-Arginine <=> CoA + N2-Succinyl-L-arginine (R00832, EC 2.3.1.109). Catalysed by arginine N-succinyltransferase: KC8_03475.
2. N2-Succinyl-L-arginine <=> N2-Succinyl-L-ornithine. N2-Succinyl-L-arginine + 2 H2O <=> N2-Succinyl-L-ornithine + CO2 + 2 Ammonia (R04189, EC 3.5.3.23). Catalysed by succinylarginine dihydrolase: KC8_03480.
3. N2-Succinyl-L-ornithine <=> N-Succinyl-L-glutamate 5-semialdehyde. Reaction R04217. No gene is listed for this step.
4. N-Succinyl-L-glutamate 5-semialdehyde <=> N-Succinyl-L-glutamate. N-Succinyl-L-glutamate 5-semialdehyde + NAD+ + H2O <=> N-Succinyl-L-glutamate + NADH + H+ (R05049, EC 1.2.1.71). Catalysed by succinylglutamic semialdehyde dehydrogenase: KC8_00595.
5. N-Succinyl-L-glutamate <=> L-Glutamate. Reaction R00411. No gene is listed for this step.

Thiamine salvage pathway, HMP/HET => TMP (module M00899, partly present):
1. 5-(2-Hydroxyethyl)-4-methylthiazole <=> 4-Methyl-5-(2-phosphooxyethyl)thiazole. Reaction R04448. No gene is listed for this step.
2. New starting compound: 4-Amino-5-hydroxymethyl-2-methylpyrimidine <=> 4-Amino-2-methyl-5-(phosphooxymethyl)pyrimidine. ATP + 4-Amino-5-hydroxymethyl-2-methylpyrimidine <=> ADP + 4-Amino-2-methyl-5-(phosphooxymethyl)pyrimidine (R03471, EC 2.7.1.49). Catalysed by hydroxymethylpyrimidine/phosphomethylpyrimidine kinase: KC8_17335.
3. 4-Amino-2-methyl-5-(phosphooxymethyl)pyrimidine <=> 4-Amino-5-hydroxymethyl-2-methylpyrimidine diphosphate. Reaction R04509 (KC8_17335), as in step 7 of module M00127.
4. 4-Amino-5-hydroxymethyl-2-methylpyrimidine diphosphate + 4-Methyl-5-(2-phosphooxyethyl)thiazole <=> Thiamin monophosphate. 4-Amino-5-hydroxymethyl-2-methylpyrimidine diphosphate + 4-Methyl-5-(2-phosphooxyethyl)thiazole <=> Diphosphate + Thiamin monophosphate (R03223, EC 2.5.1.3). Catalysed by thiamine-phosphate pyrophosphorylase: KC8_04240, KC8_12535.

UDP-MurNAc biosynthesis, anhMurNAc => UDP-MurNAc (module M00996, partly present):
1. 1,6-Anhydro-N-acetyl-beta-muramate <=> N-Acetylmuramic acid 6-phosphate. ATP + 1,6-Anhydro-N-acetyl-beta-muramate + H2O <=> ADP + N-Acetylmuramic acid 6-phosphate (R12755, EC 2.7.1.170). Catalysed by anhydro-N-acetylmuramic acid kinase: KC8_18145.
2. N-Acetylmuramic acid 6-phosphate <=> N-Acetylmuramate. Reaction R11785. No gene is listed for this step.
3. N-Acetylmuramate <=> N-Acetylmuramic acid alpha-1-phosphate. N-Acetylmuramate + ATP <=> N-Acetylmuramic acid alpha-1-phosphate + ADP (R11024, EC 2.7.1.221). Catalysed by N-acetylmuramate 1-kinase: KC8_05455.
4. N-Acetylmuramic acid alpha-1-phosphate <=> UDP-N-acetylmuramate. N-Acetylmuramic acid alpha-1-phosphate + UTP <=> UDP-N-acetylmuramate + Diphosphate (R11025, EC 2.7.7.99). Catalysed by N-acetyl-alpha-D-muramate 1-phosphate uridylyltransferase: KC8_05450.

C10-C20 isoprenoid biosynthesis, bacteria (module M00364, partly present):
1. Dimethylallyl diphosphate + Isopentenyl diphosphate <=> Geranyl diphosphate. Dimethylallyl diphosphate + Isopentenyl diphosphate <=> Diphosphate + Geranyl diphosphate (R01658, EC 2.5.1.1). Catalysed by farnesyl diphosphate synthase: KC8_19790.
2. Geranyl diphosphate + Isopentenyl diphosphate <=> trans,trans-Farnesyl diphosphate. Geranyl diphosphate + Isopentenyl diphosphate <=> Diphosphate + trans,trans-Farnesyl diphosphate (R02003, EC 2.5.1.10). Catalysed by farnesyl diphosphate synthase: KC8_19790.
3. trans,trans-Farnesyl diphosphate + Isopentenyl diphosphate <=> Geranylgeranyl diphosphate. Reaction R02061. No gene is listed for this step.

Methionine degradation (module M00035, partly present):
1. L-Methionine <=> S-Adenosyl-L-methionine. Orthophosphate + Diphosphate + S-Adenosyl-L-methionine <=> ATP + L-Methionine + H2O (R00177, EC 2.5.1.6). Catalysed by S-adenosylmethionine synthetase: KC8_18435.
2. S-Adenosyl-L-methionine <=> S-Adenosyl-L-homocysteine. Reaction R04858. No gene is listed for this step.
3. S-Adenosyl-L-homocysteine <=> L-Homocysteine. S-Adenosyl-L-homocysteine + H2O <=> Adenosine + L-Homocysteine (R00192, EC 3.13.2.1). Catalysed by adenosylhomocysteinase: KC8_05470.
4. L-Serine + L-Homocysteine <=> L-Cystathionine. Reaction R01290. No gene is listed for this step.

Polyamine biosynthesis, arginine => agmatine => putrescine => spermidine (module M00133, partly present):
1. L-Arginine <=> Agmatine. Reaction R00566. No gene is listed for this step.
2. Agmatine <=> Putrescine. Reaction R01157. No gene is listed for this step.
3. New starting compound: S-Adenosyl-L-methionine <=> S-Adenosylmethioninamine. S-Adenosyl-L-methionine + H+ <=> S-Adenosylmethioninamine + CO2 (R00178, EC 4.1.1.50). Catalysed by S-adenosylmethionine decarboxylase: KC8_18370.
4. S-Adenosylmethioninamine + Putrescine <=> Spermidine. S-Adenosylmethioninamine + Putrescine <=> 5'-Methylthioadenosine + Spermidine (R01920, EC 2.5.1.16). Catalysed by spermidine synthase: KC8_18380.

Guanine ribonucleotide degradation, GMP => Urate (module M00959, partly present):
1. GMP <=> Guanosine. GMP + H2O <=> Guanosine + Orthophosphate (R01227, EC 3.1.3.5). Catalysed by 5'/3'-nucleotidase: KC8_00230, KC8_05760, KC8_07335.
2. Guanosine <=> Guanine. Guanosine + Orthophosphate <=> Guanine + alpha-D-Ribose 1-phosphate (R02147, EC 2.4.2.1). Catalysed by purine-nucleoside/S-methyl-5'-thioadenosine phosphorylase / adenosine deaminase: KC8_08600.
3. Guanine <=> Xanthine. Reaction R01676. No gene is listed for this step.
4. Xanthine <=> Urate. Reaction R02103 or R02107. No gene is listed for this step.

UDP-GalNAcA biosynthesis, UDP-GlcNAc => UDP-GalNAcA (module M01036, partly present):
1. UDP-N-acetyl-alpha-D-glucosamine <=> UDP-N-acetyl-2-amino-2-deoxy-D-glucuronate. UDP-N-acetyl-alpha-D-glucosamine + 2 NAD+ + H2O <=> UDP-N-acetyl-2-amino-2-deoxy-D-glucuronate + 2 NADH + 2 H+ (R00421, EC 1.1.1.136). Catalysed by UDP-N-acetyl-D-glucosamine/UDP-N-acetyl-D-galactosamine dehydrogenase: KC8_08005.
2. UDP-N-acetyl-2-amino-2-deoxy-D-glucuronate <=> UDP-N-acetyl-D-galactosaminuronic acid. Reaction R08706. No gene is listed for this step.
3. From the substrate of step 1: UDP-N-acetyl-alpha-D-glucosamine <=> UDP-N-acetyl-D-galactosamine. Reaction R00418. No gene is listed for this step.
4. UDP-N-acetyl-D-galactosamine <=> UDP-N-acetyl-D-galactosaminuronic acid. UDP-N-acetyl-D-galactosamine + 2 NAD+ + H2O <=> UDP-N-acetyl-D-galactosaminuronic acid + 2 NADH + 2 H+ (R06894, EC 1.1.1.-). Catalysed by UDP-N-acetyl-D-glucosamine/UDP-N-acetyl-D-galactosamine dehydrogenase: KC8_08005.

Lutein biosynthesis, plants, lycopene => lutein (module M01040, partly present):
1. Lycopene <=> delta-Carotene. Reaction R06963. No gene is listed for this step.
2. delta-Carotene <=> alpha-Carotene (R06962, EC 5.5.1.19). Catalysed by lycopene beta-cyclase: KC8_11305.
3. alpha-Carotene <=> Zeinoxanthin. alpha-Carotene + 2 Reduced ferredoxin + H+ + Oxygen <=> Zeinoxanthin + 2 Oxidized ferredoxin + H2O (R07530, EC 1.14.15.24). Catalysed by beta-carotene 3-hydroxylase: KC8_14900.
4. Zeinoxanthin <=> Lutein. Reaction R07531. No gene is listed for this step.

GDP-Man biosynthesis, Fru-6P => GDP-Man (module M01000, partly present):
1. D-Fructose 6-phosphate <=> D-Mannose 6-phosphate. D-Mannose 6-phosphate <=> D-Fructose 6-phosphate (R00772, EC 5.3.1.8). Catalysed by mannose-6-phosphate isomerase: KC8_15000.
2. D-Mannose 6-phosphate <=> D-Mannose 1-phosphate (R01818, EC 5.4.2.8). Catalysed by phosphomannomutase: KC8_14740.
3. D-Mannose 1-phosphate <=> GDP-mannose. Reaction R00885. No gene is listed for this step.

Further reactions:
* (25R)-3alpha,7alpha,12alpha-Trihydroxy-5beta-cholestan-26-oyl-CoA <=> (25S)-3alpha,7alpha,12alpha-Trihydroxy-5beta-cholestan-26-oyl-CoA (R08734, EC 5.1.99.4). Catalysed by alpha-methylacyl-CoA racemase: KC8_06255.
* (25R)-3alpha,7alpha-Dihydroxy-5beta-cholestanoyl-CoA <=> (25S)-3alpha,7alpha-Dihydroxy-5beta-cholestanoyl-CoA (R08739, EC 5.1.99.4). Catalysed by alpha-methylacyl-CoA racemase: KC8_06255.
* Delta7-Avenasterol <=> 5-Dehydroavenasterol. Delta7-Avenasterol + 2 Ferrocytochrome b5 + Oxygen + 2 H+ <=> 5-Dehydroavenasterol + 2 Ferricytochrome b5 + 2 H2O (R07486, EC 1.14.19.20). Catalysed by Delta7-sterol 5-desaturase: KC8_11295.
* Episterol <=> 5-Dehydroepisterol. Episterol + 2 Ferrocytochrome b5 + Oxygen + 2 H+ <=> 5-Dehydroepisterol + 2 Ferricytochrome b5 + 2 H2O (R07491, EC 1.14.19.20). Catalysed by Delta7-sterol 5-desaturase: KC8_11295.
* 3-Oxopropanoate <=> 3-Hydroxypropanoate. 3-Hydroxypropanoate + NADP+ <=> 3-Oxopropanoate + NADPH + H+ (R09289, EC 1.1.1.-). Catalysed by 3-hydroxypropanoate dehydrogenase: KC8_02730.
* 3-Hydroxypropionyl-CoA <=> Propenoyl-CoA. 3-Hydroxypropionyl-CoA <=> Propenoyl-CoA + H2O (R03045, EC 4.2.1.17). Catalysed by enoyl-CoA hydratase: KC8_11435; 3-hydroxyacyl-CoA dehydrogenase / enoyl-CoA hydratase / 3-hydroxybutyryl-CoA epimerase: KC8_06305.
* 2-Methylfumaryl-CoA <=> 3-Methylfumaryl-CoA (R09283, EC 5.4.1.3). Catalysed by 2-methylfumaryl-CoA isomerase: KC8_19695.
* Lathosterol <=> 7-Dehydrocholesterol. Lathosterol + 2 Ferrocytochrome b5 + Oxygen + 2 H+ <=> 7-Dehydrocholesterol + 2 Ferricytochrome b5 + 2 H2O (R07215, EC 1.14.19.20). Catalysed by Delta7-sterol 5-desaturase: KC8_11295.
* 3-Oxo-OPC8-CoA <=> OPC6-CoA. OPC6-CoA + Acetyl-CoA <=> CoA + 3-Oxo-OPC8-CoA (R07891, EC 2.3.1.16). Catalysed by acetyl-CoA acyltransferase: KC8_01010, KC8_01045, KC8_18205.
* 3-Oxo-OPC6-CoA <=> OPC4-CoA. OPC4-CoA + Acetyl-CoA <=> CoA + 3-Oxo-OPC6-CoA (R07895, EC 2.3.1.16). Catalysed by acetyl-CoA acyltransferase: KC8_01010, KC8_01045, KC8_18205.
* 3-Oxo-OPC4-CoA <=> (+)-7-Isojasmonic acid CoA. (+)-7-Isojasmonic acid CoA + Acetyl-CoA <=> CoA + 3-Oxo-OPC4-CoA (R07899, EC 2.3.1.16). Catalysed by acetyl-CoA acyltransferase: KC8_01010, KC8_01045, KC8_18205.
* 2-Oxoglutarate <=> L-Glutamate. L-Glutamate + NADP+ + H2O <=> 2-Oxoglutarate + Ammonia + NADPH + H+ (R00248, EC 1.4.1.13, 1.4.1.4). Catalysed by glutamate dehydrogenase (NADP+): KC8_05120; glutamate synthase (NADPH) large chain: KC8_16005; glutamate synthase (NADPH) small chain: KC8_15995.
* 5'-Methylthioadenosine <=> S-Methyl-5-thio-D-ribose 1-phosphate. 5'-Methylthioadenosine + Orthophosphate <=> Adenine + S-Methyl-5-thio-D-ribose 1-phosphate (R01402, EC 2.4.2.28). Catalysed by 5'-methylthioadenosine phosphorylase: KC8_07755; purine-nucleoside/S-methyl-5'-thioadenosine phosphorylase / adenosine deaminase: KC8_08600.
* Phosphoenolpyruvate <=> Pyruvate. ATP + Pyruvate <=> ADP + Phosphoenolpyruvate (R00200, EC 2.7.1.40). Catalysed by pyruvate kinase: KC8_15170.
* Glutarate <=> Glutaryl-CoA. Glutarate + Succinyl-CoA <=> Glutaryl-CoA + Succinate (R13035, EC 2.8.3.-). Catalysed by glutaryl-CoA transferase: KC8_02215.
* Glutaryl-CoA <=> Crotonoyl-CoA. Glutaryl-CoA + Electron-transferring flavoprotein <=> Crotonoyl-CoA + Reduced electron-transferring flavoprotein + CO2 (R02488, EC 1.3.8.6). Catalysed by glutaryl-CoA dehydrogenase: KC8_09390.
* Hydrogenobyrinate a,c diamide <=> Cob(II)yrinate a,c diamide. Hydrogenobyrinate a,c diamide + Cobalt ion + ATP + H2O <=> Cob(II)yrinate a,c diamide + Orthophosphate + ADP + H+ (R05227, EC 6.6.1.2). Catalysed by cobaltochelatase CobN: KC8_10930; cobaltochelatase CobS: KC8_09275; cobaltochelatase CobT: KC8_09270.
* Hydroxypyruvate <=> D-Glycerate. D-Glycerate + NAD+ <=> Hydroxypyruvate + NADH + H+ (R01388, EC 1.1.1.26). Catalysed by glyoxylate reductase: KC8_04120.
* 2-Phosphoglycolate <=> Glycolate. 2-Phosphoglycolate + H2O <=> Glycolate + Orthophosphate (R01334, EC 3.1.3.18). Catalysed by phosphoglycolate phosphatase: KC8_03120, KC8_17920.
* Glycolate + Oxygen <=> Glyoxylate + Hydrogen peroxide (R00475, EC 1.1.3.15). Catalysed by glycolate dehydrogenase FAD-linked subunit: KC8_16360; glycolate dehydrogenase FAD-binding subunit: KC8_16355; glycolate dehydrogenase iron-sulfur subunit: KC8_16350.
* Demethylmenaquinol <=> Menaquinol. Demethylmenaquinol + S-Adenosyl-L-methionine <=> Menaquinol + S-Adenosyl-L-homocysteine (R09736, EC 2.1.1.163). Catalysed by demethylmenaquinone methyltransferase / 2-methoxy-6-polyprenyl-1,4-benzoquinol methylase: KC8_20075.
* trans-Cinnamate <=> cis-3-(3-Carboxyethenyl)-3,5-cyclohexadiene-1,2-diol. trans-Cinnamate + Oxygen + NADH + H+ <=> cis-3-(3-Carboxyethenyl)-3,5-cyclohexadiene-1,2-diol + NAD+ (R06783, EC 1.14.12.19). Catalysed by 3-phenylpropionate/trans-cinnamate dioxygenase ferredoxin reductase component: KC8_02110.
* Coproporphyrin III <=> Fe-coproporphyrin III. Fe-coproporphyrin III + 2 H+ <=> Coproporphyrin III + Fe2+ (R11329, EC 4.99.1.9). Catalysed by protoporphyrin/coproporphyrin ferrochelatase: KC8_08575.
* 5,10-Methylenetetrahydromethanopterin <=> 5-Methyl-5,6,7,8-tetrahydromethanopterin. 5,10-Methylenetetrahydromethanopterin + Reduced coenzyme F420 <=> 5-Methyl-5,6,7,8-tetrahydromethanopterin + Coenzyme F420 (R04464, EC 1.5.98.2). Catalysed by 5,10-methylenetetrahydromethanopterin reductase: KC8_06245.
* Glycine <=> 5-Aminolevulinate. Succinyl-CoA + Glycine <=> 5-Aminolevulinate + CoA + CO2 (R00830, EC 2.3.1.37). Catalysed by 5-aminolevulinate synthase: KC8_17280.
* Anthraniloyl-CoA <=> 2-Methylquinolin-4-ol. Anthraniloyl-CoA + 2 Malonyl-CoA <=> 2-Methylquinolin-4-ol + 3 CO2 + 3 CoA (R12049, EC 2.3.1.-). Catalysed by acyl carrier protein: KC8_03410, KC8_18265.
* Indoleglycerol phosphate <=> Indole. Indoleglycerol phosphate <=> Indole + D-Glyceraldehyde 3-phosphate (R02340, EC 4.2.1.20). Catalysed by tryptophan synthase alpha chain: KC8_03500; tryptophan synthase beta chain: KC8_03495.
* Acetate <=> Acetyl-CoA. ATP + Acetate + CoA <=> AMP + Diphosphate + Acetyl-CoA (R00235, EC 6.2.1.1). Catalysed by acetyl-CoA synthetase: KC8_00610.
* L-Gulonate <=> L-Gulono-1,4-lactone. L-Gulono-1,4-lactone + H2O <=> L-Gulonate (R02933, EC 3.1.1.17). Catalysed by gluconolactonase: KC8_06410.
* 5,10-Methylenetetrahydrofolate <=> 5-Methyltetrahydrofolate. 5-Methyltetrahydrofolate + NAD+ <=> 5,10-Methylenetetrahydrofolate + NADH + H+ (R07168, EC 1.5.1.54). Catalysed by methylenetetrahydrofolate reductase (NADH): KC8_18540.
